A KEGG organism pathway
Organism: Plantactinospora sp. BC1 (Prokaryotes > Bacteria > Actinomycetota > Plantactinospora)
Genes are placed on KEGG's reference pathway by orthology. The organism may not use every step.

[Reaction sequence 1]
(1) 5-Amino-6-(1-D-ribitylamino)uracil => 5-Amino-5-(4-hydroxybenzyl)-6-(D-ribitylimino)-5,6-dihydrouracil. 5-Amino-6-(1-D-ribitylamino)uracil + L-Tyrosine + S-Adenosyl-L-methionine <=> 5-Amino-5-(4-hydroxybenzyl)-6-(D-ribitylimino)-5,6-dihydrouracil + Iminoglycine + L-Methionine + 5'-Deoxyadenosine (R12161, EC 2.5.1.147). Catalysed by FO synthase: fbiC (C6361_20395).
(2) 5-Amino-5-(4-hydroxybenzyl)-6-(D-ribitylimino)-5,6-dihydrouracil => 7,8-Didemethyl-8-hydroxy-5-deazariboflavin. 5-Amino-5-(4-hydroxybenzyl)-6-(D-ribitylimino)-5,6-dihydrouracil + S-Adenosyl-L-methionine <=> 7,8-Didemethyl-8-hydroxy-5-deazariboflavin + Ammonia + L-Methionine + 5'-Deoxyadenosine (R12162, EC 4.3.1.32). Catalysed by FO synthase: fbiC.
(3) New starting compound: (2S)-2-Phospholactate => (2S)-Lactyl-2-diphospho-5'-guanosine. (2S)-2-Phospholactate + GTP <=> (2S)-Lactyl-2-diphospho-5'-guanosine + Diphosphate (R09397, EC 2.7.7.68). Catalysed by 2-phospho-L-lactate/phosphoenolpyruvate guanylyltransferase: cofC (C6361_25210).
(4) (2S)-Lactyl-2-diphospho-5'-guanosine + 7,8-Didemethyl-8-hydroxy-5-deazariboflavin => Coenzyme F420-0. 7,8-Didemethyl-8-hydroxy-5-deazariboflavin + (2S)-Lactyl-2-diphospho-5'-guanosine <=> Coenzyme F420-0 + GMP (R09398, EC 2.7.8.28). Catalysed by LPPG:FO 2-phospho-L-lactate transferase: C6361_20385.
(5) Coenzyme F420-0 => Coenzyme F420-1. Coenzyme F420-0 + GTP + L-Glutamate <=> Coenzyme F420-1 + GDP + Orthophosphate (R09399, EC 6.3.2.31). Catalysed by coenzyme F420-0:L-glutamate ligase / coenzyme F420-1:gamma-L-glutamate ligase: C6361_20380.
(6) Coenzyme F420-1 => Coenzyme F420. Coenzyme F420-1 + GTP + L-Glutamate <=> Coenzyme F420 + GDP + Orthophosphate (R09400, EC 6.3.2.34). Catalysed by coenzyme F420-0:L-glutamate ligase / coenzyme F420-1:gamma-L-glutamate ligase: C6361_20380.

[Reaction sequence 2 (genes listed for only part of it)]
(1) 3-Phospho-D-glycerate => 3-Phosphonooxypyruvate. 3-Phospho-D-glycerate + NAD+ <=> 3-Phosphonooxypyruvate + NADH + H+ (R01513, EC 1.1.1.95). Catalysed by D-3-phosphoglycerate dehydrogenase / 2-oxoglutarate reductase: C6361_25370, C6361_30520.
(2) 3-Phosphonooxypyruvate => O-Phospho-L-serine. O-Phospho-L-serine + 2-Oxoglutarate <=> 3-Phosphonooxypyruvate + L-Glutamate (R04173, EC 2.6.1.52). Catalysed by phosphoserine aminotransferase: C6361_19580.
(3) O-Phospho-L-serine => L-Serine. Reaction R00582. No gene is listed for this step.

[Reaction sequence 3 (genes listed for only part of it)]
(1) D-Ribulose 5-phosphate + Formaldehyde => D-arabino-Hex-3-ulose 6-phosphate. Reaction R05338. No gene is listed for this step.
(2) D-arabino-Hex-3-ulose 6-phosphate => D-Fructose 6-phosphate. Reaction R05339. No gene is listed for this step.
(3) D-Fructose 6-phosphate => D-Fructose 1,6-bisphosphate. ATP + D-Fructose 6-phosphate <=> ADP + D-Fructose 1,6-bisphosphate (R00756, EC 2.7.1.11). Catalysed by ATP-dependent phosphofructokinase / diphosphate-dependent phosphofructokinase: C6361_34795.
(4) D-Fructose 1,6-bisphosphate <=> D-Glyceraldehyde 3-phosphate. D-Fructose 1,6-bisphosphate <=> Glycerone phosphate + D-Glyceraldehyde 3-phosphate (R01068, EC 4.1.2.13). Catalysed by fructose-bisphosphate aldolase, class II: C6361_21635, C6361_32470.

[Further reactions]
Glycine => L-Serine. 5,10-Methylenetetrahydrofolate + Glycine + H2O <=> Tetrahydrofolate + L-Serine (R00945, EC 2.1.2.1). Catalysed by glycine hydroxymethyltransferase: C6361_03655, C6361_20615, glyA (C6361_25580).
2-Phospho-D-glycerate <=> Phosphoenolpyruvate. 2-Phospho-D-glycerate <=> Phosphoenolpyruvate + H2O (R00658, EC 4.2.1.11). Catalysed by enolase 1/2/3: C6361_33365.
Phosphoenolpyruvate => Oxaloacetate. Orthophosphate + Oxaloacetate <=> H2O + Phosphoenolpyruvate + CO2 (R00345, EC 4.1.1.31). Catalysed by phosphoenolpyruvate carboxylase: C6361_33300.
Oxaloacetate => (S)-Malate. (S)-Malate + NAD+ <=> Oxaloacetate + NADH + H+ (R00342, EC 1.1.1.37). Catalysed by malate dehydrogenase: mdh (C6361_33230).
5,10-Methylenetetrahydromethanopterin => 5-Methyl-5,6,7,8-tetrahydromethanopterin. 5,10-Methylenetetrahydromethanopterin + Reduced coenzyme F420 <=> 5-Methyl-5,6,7,8-tetrahydromethanopterin + Coenzyme F420 (R04464, EC 1.5.98.2). Catalysed by 5,10-methylenetetrahydromethanopterin reductase: C6361_25880.
Acetate <=> Acetyl phosphate. ATP + Acetate <=> ADP + Acetyl phosphate (R00315, EC 2.7.2.1). Catalysed by acetate kinase: C6361_04970, C6361_34255.
Acetyl phosphate <=> Acetyl-CoA. Acetyl-CoA + Orthophosphate <=> CoA + Acetyl phosphate (R00230, EC 2.3.1.8). Catalysed by phosphate acetyltransferase: C6361_34250.
Acetate <=> Acetyl-CoA. ATP + Acetate + CoA <=> AMP + Diphosphate + Acetyl-CoA (R00235, EC 6.2.1.1). Catalysed by acetyl-CoA synthetase: acs (C6361_19075).
(2R)-O-Phospho-3-sulfolactate => (2R)-3-Sulfolactate. (2R)-O-Phospho-3-sulfolactate + H2O <=> (2R)-3-Sulfolactate + Orthophosphate (R05789, EC 3.1.3.71). Catalysed by 2-phosphosulfolactate phosphatase: C6361_06140, C6361_32325.
(2R)-3-Sulfolactate => 3-Sulfopyruvate. (2R)-3-Sulfolactate + NAD+ <=> 3-Sulfopyruvate + NADH + H+ (R07136, EC 1.1.1.37). Catalysed by malate dehydrogenase: mdh.
D-Fructose 1,6-bisphosphate => D-Fructose 6-phosphate. D-Fructose 1,6-bisphosphate + H2O <=> D-Fructose 6-phosphate + Orthophosphate (R00762, EC 3.1.3.11). Catalysed by fructose-1,6-bisphosphatase II: glpX (C6361_35340).
L-Serine => 5,10-Methylenetetrahydromethanopterin. L-Serine + 5,6,7,8-Tetrahydromethanopterin <=> 5,10-Methylenetetrahydromethanopterin + Glycine + H2O (R09099, EC 2.1.2.1). Catalysed by glycine hydroxymethyltransferase: C6361_03655, C6361_20615, glyA.
2-Phospho-D-glycerate <=> 3-Phospho-D-glycerate (R01518, EC 5.4.2.11). Catalysed by 2,3-bisphosphoglycerate-dependent phosphoglycerate mutase: C6361_11495.
Phosphoenolpyruvate => Enolpyruvoyl-2-diphospho-5'-guanosine. Phosphoenolpyruvate + GTP <=> Enolpyruvoyl-2-diphospho-5'-guanosine + Diphosphate (R12646, EC 2.7.7.105). Catalysed by 2-phospho-L-lactate/phosphoenolpyruvate guanylyltransferase: cofC.
Enolpyruvoyl-2-diphospho-5'-guanosine + 7,8-Didemethyl-8-hydroxy-5-deazariboflavin => Dehydro coenzyme F420-0. Enolpyruvoyl-2-diphospho-5'-guanosine + 7,8-Didemethyl-8-hydroxy-5-deazariboflavin <=> GMP + Dehydro coenzyme F420-0 (R12648, EC 2.7.8.28). Catalysed by LPPG:FO 2-phospho-L-lactate transferase: C6361_20385.
Formate => CO2. Formate + NAD+ <=> H+ + CO2 + NADH (R00519, EC 1.17.1.9). Catalysed by formate dehydrogenase major subunit: C6361_04010, C6361_04015, C6361_09085, C6361_14950; formate dehydrogenase iron-sulfur subunit: C6361_04005, C6361_09090, C6361_14955; formate dehydrogenase subunit delta: C6361_09080; formate dehydrogenase subunit gamma: C6361_09095.
Formaldehyde => Formate. Formaldehyde + NAD+ + H2O <=> Formate + NADH + H+ (R00604, EC 1.2.1.46). Catalysed by glutathione-independent formaldehyde dehydrogenase: C6361_19350.

This pathway is Methane metabolism - Plantactinospora sp. BC1.
KEGG pathway plab00680
Class: Metabolism > Energy metabolism
